5-aminoimidazole ribonucleotide biosynthesis I in an organism or community that the file does not name
Subsystem of output (mishakula-group/BioEMMA_article), a genome-scale metabolic model of an organism or community that the file does not name. It holds 5 reactions and 4 genes.

1. 5-phosphoribosylamine:diphosphate phospho-alpha-D-ribosyltransferase (glutamate-amidating) (rxn00790_c0), EC 2.4.2.14
   H2O + L-Glutamine + PRPP => PPi + H+ + L-Glutamate + 5-Phosphoribosylamine  (cytosol)
   Genes: BJKHBEAE_00992

2. 5-Phospho-D-ribosylamine:glycine ligase (ADP-forming) (rxn02895_c0), EC 6.3.4.13
   ATP + Glycine + 5-Phosphoribosylamine => Phosphate + H+ + ADP + GAR  (cytosol)
   Genes: BJKHBEAE_04076

3. 10-Formyltetrahydrofolate:5'-phosphoribosylglycinamide formyltransferase (rxn03004_c0), EC 2.1.2.2
   10-Formyltetrahydrofolate + GAR <=> H+ + Tetrahydrofolate + N-Formyl-GAR  (cytosol)
   Genes: BJKHBEAE_01205

4. 5'-Phosphoribosylformylglycinamide:L-glutamine amido-ligase (ADP-forming) (rxn03084_c0), EC 6.3.5.3
   H2O + ATP + L-Glutamine + N-Formyl-GAR => Phosphate + H+ + ADP + L-Glutamate + 5'-Phosphoribosylformylglycinamidine  (cytosol)

5. 2-(Formamido)-N1-(5-phosphoribosyl)acetamidine cyclo-ligase (ADP-forming) (rxn02937_c0), EC 6.3.3.1
   ATP + 5'-Phosphoribosylformylglycinamidine => Phosphate + H+ + ADP + AIR  (cytosol)
   Genes: BJKHBEAE_01206

Genes: BJKHBEAE_00992, BJKHBEAE_04076, BJKHBEAE_01206, BJKHBEAE_01205